One subsystem of Lactobacillus sakei strain RI-403 (Tjmoutinho/Lactobacillus), a genome-scale metabolic model of Latilactobacillus sakei: 13 reactions and 14 genes.
The model file names no subsystems; reactions are grouped by the subsystem or pathway that their identifiers have in BiGG, VMH, KEGG or MetaCyc, so a group may be only a fragment of its pathway.

1. ATP:D-ribose 5-phosphotransferase, EC 2.7.1.15
   ATP + D-Ribose <-> ADP + H+ + ribose-5-phosphate  (cytosol)
   Genes: 1599__SBML_DOT&SBML_DOT__peg_._1726

2. ATP:D-ribose-5-phosphate diphosphotransferase, EC 2.7.6.1
   ATP + ribose-5-phosphate <-> AMP + H+ + PRPP  (cytosol)
   Genes: 1599__SBML_DOT&SBML_DOT__peg_._704

3. D-Ribose 1,5-phosphomutase, EC 5.4.2.2, 5.4.2.7
   Ribose 1-phosphate <-> ribose-5-phosphate  (cytosol)
   Genes: 1599__SBML_DOT&SBML_DOT__peg_._332

4. ATP:2-dehydro-3-deoxy-D-gluconate 6-phosphotransferase, EC 2.7.1.178, 2.7.1.45
   ATP + 2-keto-3-deoxygluconate <-> ADP + H+ + 2-Keto-3-deoxy-6-phosphogluconate  (cytosol)
   Genes: 1599__SBML_DOT&SBML_DOT__peg_._1386 or 1599__SBML_DOT&SBML_DOT__peg_._1579

5. 2-Deoxy-D-ribose 1-phosphate 1,5-phosphomutase, EC 5.4.2.7
   deoxyribose-1-phosphate <-> deoxyribose-5-phosphate  (cytosol)
   Genes: 1599__SBML_DOT&SBML_DOT__peg_._332

6. 2-deoxy-D-ribose-5-phosphate acetaldehyde-lyase (D-glyceraldehyde-3-phosphate-forming), EC 4.1.2.4
   deoxyribose-5-phosphate <-> Acetaldehyde + Glyceraldehyde3-phosphate  (cytosol)
   Genes: 1599__SBML_DOT&SBML_DOT__peg_._331

7. Deoxyribokinase, EC 2.7.1.15
   ADP + H+ + deoxyribose-5-phosphate <-> ATP + Thyminose  (cytosol)
   Genes: 1599__SBML_DOT&SBML_DOT__peg_._1726

8. ATP:D-Gluconate 6-phosphotransferase, EC 2.7.1.12
   ATP + GLCN <-> ADP + H+ + 6-Phospho-D-gluconate  (cytosol)
   Genes: 1599__SBML_DOT&SBML_DOT__peg_._819 or 1599__SBML_DOT&SBML_DOT__peg_._819

9. 6-Phospho-D-gluconate:NADP+ 2-oxidoreductase (decarboxylating), EC 1.1.1.351, 1.1.1.44
   NADP + 6-Phospho-D-gluconate -> NADPH + CO2 + D-Ribulose5-phosphate  (cytosol)
   Genes: 1599__SBML_DOT&SBML_DOT__peg_._1138 or 1599__SBML_DOT&SBML_DOT__peg_._820

10. D-Ribulose-5-phosphate 3-epimerase, EC 5.1.3.1
   D-Ribulose5-phosphate <-> D-Xylulose5-phosphate  (cytosol)
   Genes: 1599__SBML_DOT&SBML_DOT__peg_._230 or 1599__SBML_DOT&SBML_DOT__peg_._462

11. D-Xylulose 5-phosphate D-glyceraldehyde-3-phosphate-lyase (adding phosphate; acetyl-phosphate-forming), EC 4.1.2.22, 4.1.2.9
   Phosphate + D-Xylulose5-phosphate -> H2O + Glyceraldehyde3-phosphate + Acetylphosphate  (cytosol)
   Genes: 1599__SBML_DOT&SBML_DOT__peg_._828

12. beta-D-Glucose-6-phosphate:NADP+ 1-oxoreductase, EC 1.1.1.49
   NADP + beta-D-Glucose 6-phosphate <-> NADPH + H+ + 6-phospho-D-glucono-1-5-lactone  (cytosol)
   Genes: 1599__SBML_DOT&SBML_DOT__peg_._1859

13. 6-Phospho-D-glucono-1,5-lactone lactonohydrolase, EC 3.1.1.31
   H2O + 6-phospho-D-glucono-1-5-lactone -> H+ + 6-Phospho-D-gluconate  (cytosol)
   Genes: 1599__SBML_DOT&SBML_DOT__peg_._1262

Subsystem: Pentose phosphate pathway